Pathway: Nicotinate and nicotinamide metabolism - Vibrio cholerae O1 IEC224
KEGG pathway vci00760
Organism: Vibrio cholerae O1 IEC224 (Prokaryotes > Bacteria > other Gammaproteobacteria > Vibrio)
Projected from a reference pathway through KEGG orthologs, so not all of it need apply to this organism.
Class: Metabolism > Metabolism of cofactors and vitamins

NAD biosynthesis, aspartate => quinolinate => NAD (module M00115, complete in this genome)
(1) L-Aspartate => Iminoaspartate. L-Aspartate + Oxygen <=> Iminoaspartate + Hydrogen peroxide (R00481, EC 1.4.3.16). Catalysed by L-aspartate oxidase: O3Y_11835.
(2) Iminoaspartate => Quinolinate. Quinolinate + 2 H2O + Orthophosphate <=> Iminoaspartate + Glycerone phosphate (R04292, EC 2.5.1.72). Catalysed by quinolinate synthase: O3Y_08880.
(3) Quinolinate => Nicotinate D-ribonucleotide. Nicotinate D-ribonucleotide + Diphosphate + CO2 <=> Quinolinate + 5-Phospho-alpha-D-ribose 1-diphosphate (R03348, EC 2.4.2.19). Catalysed by nicotinate-nucleotide pyrophosphorylase (carboxylating): O3Y_11600.
(4) Nicotinate D-ribonucleotide <=> Deamino-NAD+. ATP + Nicotinate D-ribonucleotide <=> Diphosphate + Deamino-NAD+ (R03005, EC 2.7.7.18). Catalysed by nicotinate-nucleotide adenylyltransferase: O3Y_14443.
(5) Deamino-NAD+ => NAD+. ATP + Deamino-NAD+ + Ammonia <=> AMP + Diphosphate + NAD+ (R00189, EC 6.3.1.5). Catalysed by NAD+ synthase: nadE (O3Y_14438).

Further reactions
  Succinate semialdehyde => Succinate. Succinate semialdehyde + NAD+ + H2O <=> Succinate + NADH + H+ (R00713, EC 1.2.1.16). Catalysed by succinate-semialdehyde dehydrogenase / glutarate-semialdehyde dehydrogenase: O3Y_08460.
  Succinate semialdehyde => Succinate. Succinate semialdehyde + NADP+ + H2O <=> Succinate + NADPH + H+ (R00714, EC 1.2.1.16, 1.2.1.79). Catalysed by succinate-semialdehyde dehydrogenase / glutarate-semialdehyde dehydrogenase: O3Y_08460.
  Nicotinate D-ribonucleotide <=> Nicotinate. Nicotinate D-ribonucleotide + Diphosphate + ADP + Orthophosphate <=> Nicotinate + 5-Phospho-alpha-D-ribose 1-diphosphate + ATP + H2O + H+ (R01724, EC 6.3.4.21). Catalysed by nicotinate phosphoribosyltransferase: O3Y_13928.
  Nicotinate D-ribonucleotide => Nicotinate D-ribonucleoside. Nicotinate D-ribonucleotide + H2O <=> Nicotinate D-ribonucleoside + Orthophosphate (R03346, EC 3.1.3.5). Catalysed by 5'-nucleotidase: O3Y_16103; 5'/3'-nucleotidase: surE (O3Y_02510); 5'-nucleotidase / UDP-sugar diphosphatase: ushA (O3Y_10460).
  Nicotinate D-ribonucleoside <=> Nicotinate. Nicotinate D-ribonucleoside + Orthophosphate <=> Nicotinate + alpha-D-Ribose 1-phosphate + H+ (R02295, EC 2.4.2.1). Catalysed by purine-nucleoside phosphorylase: deoD (O3Y_11250), O3Y_13738.
  Deamino-NAD+ => Nicotinate D-ribonucleotide. Deamino-NAD+ + H2O <=> AMP + Nicotinate D-ribonucleotide (R03004, EC 3.6.1.22, 3.6.1.9). Catalysed by NAD+ diphosphatase: nudC (O3Y_01525); nucleoside triphosphate diphosphatase: mazG (O3Y_11745).
  Nicotinamide => Nicotinate. Nicotinamide + H2O <=> Nicotinate + Ammonia (R01268, EC 3.5.1.19). Catalysed by nicotinamidase/pyrazinamidase: O3Y_16863.
  NAD+ => Nicotinamide D-ribonucleotide. NAD+ + H2O <=> AMP + Nicotinamide D-ribonucleotide (R00103, EC 3.6.1.22, 3.6.1.9). Catalysed by NAD+ diphosphatase: nudC; nucleoside triphosphate diphosphatase: mazG.
  Nicotinamide D-ribonucleotide <=> NAD+. ATP + Nicotinamide D-ribonucleotide <=> Diphosphate + NAD+ (R00137, EC 2.7.7.18). Catalysed by nicotinate-nucleotide adenylyltransferase: O3Y_14443.
  NAD+ => NADP+. ATP + NAD+ <=> ADP + NADP+ (R00104, EC 2.7.1.23). Catalysed by NAD+ kinase: ppnK (O3Y_03975).
  NAD+ <=> NADP+. NADPH + NAD+ <=> NADP+ + NADH (R00112, EC 1.6.1.1). Catalysed by NAD(P) transhydrogenase: O3Y_00680.
  NAD+ => Nicotinamide. NAD+ + Histone N6-acetyl-L-lysine + H2O <=> Nicotinamide + Histone-L-lysine + O-Acetyl-ADP-ribose + H+ (R10633, EC 2.3.1.286). Catalysed by NAD-dependent protein deacetylase/lipoamidase: O3Y_07325.
  NAD+ => Nicotinamide. NAD+ + Protein N6-acetyl-L-lysine + H2O <=> Nicotinamide + Protein lysine + O-Acetyl-ADP-ribose + H+ (R10634, EC 2.3.1.286). Catalysed by NAD-dependent protein deacetylase/lipoamidase: O3Y_07325.
  NAD+ <=> NADP+. NADPH + NAD+ + H+ <=> NADP+ + NADH + H+ (R13176, EC 7.1.1.1). Catalysed by proton-translocating NAD(P)+ transhydrogenase subunit alpha: pntA (O3Y_16178); proton-translocating NAD(P)+ transhydrogenase subunit beta: pntB (O3Y_16183).
  Nicotinamide D-ribonucleotide => Nicotinate D-ribonucleotide. Nicotinamide D-ribonucleotide + H2O <=> Nicotinate D-ribonucleotide + Ammonia (R02322, EC 3.5.1.42). Catalysed by nicotinamide-nucleotide amidase: O3Y_02560.
  Nicotinamide D-ribonucleotide => Nicotinamide-beta-riboside. Nicotinamide D-ribonucleotide + H2O <=> Nicotinamide-beta-riboside + Orthophosphate (R02323, EC 3.1.3.5). Catalysed by 5'-nucleotidase: O3Y_16103; 5'/3'-nucleotidase: surE; 5'-nucleotidase / UDP-sugar diphosphatase: ushA.
  Nicotinamide-beta-riboside <=> Nicotinamide. Nicotinamide-beta-riboside + Orthophosphate <=> Nicotinamide + alpha-D-Ribose 1-phosphate (R02294, EC 2.4.2.1). Catalysed by purine-nucleoside phosphorylase: deoD, O3Y_13738.

Modules complete in this genome
  NAD biosynthesis, aspartate => quinolinate => NAD (M00115)
